Cardiolipin Biosynthesis CL(a-13:0/16:0/i-18:0/i-22:0) (SMP0685113)

Organism: Rattus norvegicus
Category: Metabolite Pathway / Metabolic
Propagated by homology from SMP0234835

Description:
Cardiolipin (CL) is an important component of the inner mitochondrial membrane where it constitutes about 20% of the total lipid composition. It is essential for the optimal function of numerous enzymes that are involved in mitochondrial energy metabolism (Wikipedia). Cardiolipin biosynthesis occurs mainly in the mitochondria, but there also exists an alternative synthesis route for CDP-diacylglycerol that takes place in the endoplasmic reticulum. This second route may supplement this pathway. All membrane-localized enzymes are coloured dark green in the image. First, dihydroxyacetone phosphate (or glycerone phosphate) from glycolysis is used by the cytosolic enzyme glycerol-3-phosphate dehydrogenase [NAD(+)] to synthesize sn-glycerol 3-phosphate. Second, the mitochondrial outer membrane enzyme glycerol-3-phosphate acyltransferase esterifies an acyl-group to the sn-1 position of sn-glycerol 3-phosphate to form 1-acyl-sn-glycerol 3-phosphate (lysophosphatidic acid or LPA). Third, the enzyme 1-acyl-sn-glycerol-3-phosphate acyltransferase converts LPA into phosphatidic acid (PA or 1,2-diacyl-sn-glycerol 3-phosphate) by esterifying an acyl-group to the sn-2 position of the glycerol backbone. PA is then transferred to the inner mitochondrial membrane to continue cardiolipin synthesis. Fourth, magnesium-dependent phosphatidate cytidylyltransferase catalyzes the conversion of PA into CDP-diacylglycerol. Fifth, CDP-diacylglycerol--glycerol-3-phosphate 3-phosphatidyltransferase synthesizes phosphatidylglycerophosphate (PGP). Sixth, phosphatidylglycerophosphatase and protein-tyrosine phosphatase dephosphorylates PGP to form phosphatidylglycerol (PG). Last, cardiolipin synthase catalyzes the synthesis of cardiolipin by transferring a phosphatidyl group from a second CDP-diacylglycerol to PG. It requires a divalent metal cation cofactor.

References:
PMID 15057822, PMID 22673903, PMID 15489334, PMID 15632090